KBase model GCF_000397205.1: Lipopolysaccharide biosynthesis
Organism: Pseudomonas protegens CHA0
18 reactions and 12 genes.
The model file names no subsystems; reactions are grouped by the subsystem or pathway that their identifiers have in BiGG, VMH, KEGG or MetaCyc, so a group may be only a fragment of its pathway.

1. phosphoenolpyruvate:D-arabinose-5-phosphate C-(1-carboxyvinyl)transferase (phosphate-hydrolysing, 2-carboxy-2-oxoethyl-forming) (rxn02331_c0), EC 2.5.1.55, 4.1.2.16
   H2O + Phosphoenolpyruvate + D-Arabinose5-phosphate => Phosphate + 3-Deoxy-D-manno-octulosonate8-phosphate  (cytosol)
   Genes: PFLCHA0_RS06065
   KEGG R03254

2. 3-Deoxy-D-manno-octulosonate-8-phosphate 8-phosphohydrolase (rxn02404_c0), EC 3.1.3.45
   H2O + 3-Deoxy-D-manno-octulosonate8-phosphate => Phosphate + KDO  (cytosol)
   Genes: PFLCHA0_RS04680
   KEGG R03350

3. CTP:3-deoxy-D-manno-octulosonate cytidylyltransferase (rxn02405_c0), EC 2.7.7.38
   CTP + KDO => PPi + H+ + CMP-KDO  (cytosol)
   Genes: PFLCHA0_RS09070
   KEGG R03351

4. CMP-3-deoxy-D-manno-oct-2-ulosonate:lipid IVA 3-deoxy-D-manno-oct-2-ulosonate transferase (rxn03182_c0), EC 2.4.99.12
   CMP-KDO + Lipid IV(A) => CMP + H+ + KDO-lipid IV(A)  (cytosol)
   KEGG R04658

5. CMP-3-deoxy-D-manno-oct-2-ulosonate:(KDO)-lipid IVA 3-deoxy-D-manno-oct-2-ulosonate transferase (rxn03439_c0), EC 2.4.99.13
   CMP-KDO + KDO-lipid IV(A) => CMP + H+ + kdo2-lipid iva  (cytosol)
   KEGG R06285

6. Endotoxin Synthesis (lauroyl transferase) (rxn06865_c0), EC 2.3.1.-, 2.3.1.241
   kdo2-lipid iva + Dodecanoyl-ACP => Lauroyl-KDO2-lipid IV(A) + ACP  (cytosol)
   Genes: PFLCHA0_RS22235 and PFLCHA0_RS00090
   KEGG R05146

7. Endotoxin Synthesis (myristoyl transferase) (rxn06848_c0), EC 2.3.1.-
   Lauroyl-KDO2-lipid IV(A) + Myristoyl-ACP => kdo2-lipid a + ACP  (cytosol)
   KEGG R05075

8. (R)-3-Hydroxytetradecanoly-[acyl-carrier-protein]:UDP-N-acetyl-glucosamine 3-O-(3-hydroxytetradecanoyl)transferase (rxn06729_c0), EC 2.3.1.129
   UDP-N-acetylglucosamine + H+ + HMA => UDP-3-O-(beta-hydroxymyristoyl)-N-acetylglucosamine + ACP  (cytosol)
   Genes: PFLCHA0_RS06030
   KEGG R04567

9. UDP-3-O-[(3R)-3-hydroxymyristoyl]-N-acetylglucosamine amidohydrolase (rxn03146_c0), EC 3.5.1.108
   H2O + UDP-3-O-(beta-hydroxymyristoyl)-N-acetylglucosamine <=> Acetate + UDP-3-O-(beta-hydroxymyristoyl)-D-glucosamine  (cytosol)
   Genes: PFLCHA0_RS25100
   KEGG R04587

10. (3R)-3-hydroxymyristoyl-[acyl-carrier protein]:UDP-3-O-[(3R)-3-hydroxymyristoyl]-alpha-D-glucosamine N-acetyltransferase (rxn06723_c0), EC 2.3.1.191
   UDP-3-O-(beta-hydroxymyristoyl)-D-glucosamine + HMA => UDP-2,3-bis(3-hydroxytetradecanoyl)glucosamine + ACP  (cytosol)
   Genes: PFLCHA0_RS06020
   KEGG R04550

11. UDP-2,3-bis(3-hydroxytetradecanoyl)glucosamine:2,3-bis-(3-hydroxytetradecanoyl)-alpha-D-glucosaminyl-1-phosphate 2,3-bis(3-hydroxytetradecanoyl)-glucosaminyltransferase (rxn03159_c0), EC 2.4.1.182
   UDP-2,3-bis(3-hydroxytetradecanoyl)glucosamine + Lipid X <=> UDP + Lipid A disaccharide  (cytosol)
   Genes: PFLCHA0_RS06035
   KEGG R04606

12. ATP:2,3,2',3'-tetrakis(3-hydroxytetradecanoyl)-D-glucosaminyl-beta-D-1,6-glucosaminyl-alpha-phosphate 4-O'-phosphotransferase (rxn03181_c0), EC 2.7.1.130
   ATP + Lipid A disaccharide <=> ADP + H+ + Lipid IV(A)  (cytosol)
   Genes: PFLCHA0_RS09060
   KEGG R04657

13. UDP-2,3-bis[(3R)-3-hydroxymyristoyl]-alpha-D-glucosamine 2,3-bis[(3R)-3-hydroxymyristoyl]-beta-D-glucosaminyl 1-phosphate phosphohydrolase (rxn03130_c0), EC 3.6.1.54
   H2O + UDP-2,3-bis(3-hydroxytetradecanoyl)glucosamine => 2 H+ + UMP + Lipid X  (cytosol)
   Genes: PFLCHA0_RS19895
   KEGG R04549

14. D-glycero-beta-D-manno-heptose-7-phosphate aldose-ketose-isomerase (rxn03917_c0), EC 5.3.1.28
   Sedoheptulose7-phosphate => D-Glycero-D-manno-heptose7-phosphate  (cytosol)
   KEGG R09768

15. ATP:D-glycero-beta-D-manno-heptose 7-phosphate 1-phosphotransferase (rxn03918_c0), EC 2.7.1.167
   ATP + D-Glycero-D-manno-heptose7-phosphate => ADP + H+ + D-Glycero-D-manno-heptose1-7-bisphosphate  (cytosol)
   KEGG R05646

16. D-glycero-beta-D-manno-heptose 1,7-bisphosphate 7-phosphohydrolase (rxn03919_c0), EC 3.1.3.82
   H2O + D-Glycero-D-manno-heptose1-7-bisphosphate => Phosphate + D-Glycero-D-manno-heptose1-phosphate  (cytosol)
   Genes: PFLCHA0_RS00070
   KEGG R05647

17. ATP:D-glycero-beta-D-manno-heptose 1-phosphate adenylyltransferase (rxn03916_c0), EC 2.7.7.70
   ATP + D-Glycero-D-manno-heptose1-phosphate => PPi + ADP-D-glycero-D-manno-heptose  (cytosol)
   KEGG R05644

18. ADP-D-glycero-D-manno-heptose 6-epimerase (rxn03511_c0), EC 5.1.3.20
   ADP-D-glycero-D-manno-heptose => ADP-L-glycero-D-manno-heptose  (cytosol)
   KEGG R05176